1501391.3 (emmamglass/ProbioticsAndWomensHealth): Galactose metabolism
Organism: Alistipes inops
7 reactions and 9 genes.
The model file names no subsystems; reactions are grouped by the subsystem or pathway that their identifiers have in BiGG, VMH, KEGG or MetaCyc, so a group may be only a fragment of its pathway.
The model names genes by KEGG entries, such as dun:FDZ78_04350. These are probably homologs, not this organism's own genes.

1. CTP:D-Tagatose 6-phosphate 1-phosphotransferase (rxn32803_c), EC 2.7.1.11
   CTP + D-Tagatose 6-phosphate <=> CDP + D-Tagatose 1,6-biphosphate + H+  (cytosol)
   Genes: dun:FDZ78_04350

2. ITP:D-Tagatose 6-phosphate 1-phosphotransferase (rxn32571_c), EC 2.7.1.11
   ITP + D-Tagatose 6-phosphate <=> IDP + H+ + D-Tagatose 1,6-biphosphate  (cytosol)
   Genes: dun:FDZ78_04350

3. UTP:D-Tagatose 6-phosphate 1-phosphotransferase (rxn32492_c), EC 2.7.1.11
   UTP + D-Tagatose 6-phosphate <=> UDP + H+ + D-Tagatose 1,6-biphosphate  (cytosol)
   Genes: dun:FDZ78_04350

4. ATP:D-tagatose-6-phosphate 1-phosphotransferase (rxn33087_c), EC 2.7.1.11, 2.7.1.144, 2.7.1.56
   ATP + D-Tagatose 6-phosphate <=> ADP + H+ + D-Tagatose 1,6-biphosphate  (cytosol)
   Genes: dun:FDZ78_04350 or aok:A3BBH6_25020

5. Lactose galactohydrolase (rxn35560_c), EC 3.2.1.108
   beta-Lactose + H2O <=> beta D-Galactose + ALPHA-D-GLUCOSE  (cytosol)
   Genes: ald:GFH31_11205 or acou:A5CBH24_19660 or ada:A5CPEGH6_17830

6. Sucrose Alpha-Glucohydrolase (rxn33488_c), EC 3.2.1.10, 3.2.1.20, 3.2.1.26
   Sucrose + H2O <=> D-Fructose + ALPHA-D-GLUCOSE  (cytosol)
   Genes: bfb:VU15_05805

7. 4-epimerase (rxn38829_c), EC 5.1.3.2
   UDP-glucose <=> UDP-galactose  (cytosol)
   Genes: mtu:Rv0806c or taa:NMY3_02577 or pkr:AYO71_27015